GCF_001422545 (apachecolab/GEM-Generation-Pipeline): Iron uptake and metabolism
Organism: an organism or community that the file does not name
4 reactions and 5 genes.
The model file names no subsystems; reactions are grouped by the subsystem or pathway that their identifiers have in BiGG, VMH, KEGG or MetaCyc, so a group may be only a fragment of its pathway.

1. Ferrypioverdine  Pputida specific  Ton dependent transport (FE3PYOVD2tonex)
   Ferrypyoverdine P putida KT2440 specific [extracellular space] + H+ [periplasm] => Ferrypyoverdine P putida KT2440 specific [periplasm] + H+ [cytosol]
   Genes: WP_056850763.1 or (WP_056848738.1 and WP_056850763.1)

2. Ferrypyoverdine  dissociation reduction  Pputida specific (FE3PYOVDDR2)
   2 Ferrypyoverdine P putida KT2440 specific + Reduced pyrroloquinoline-quinone <=> 2 Fe2+ + 2 H+ + Pyrroloquinoline-quinone + 2 Pyoverdine P putida specific  (periplasm)

3. Pyoverdine export system (PYOVD2tex)
   ATP [cytosol] + H2O [cytosol] + Pyoverdine P putida specific [periplasm] => ADP [cytosol] + H+ [cytosol] + Phosphate [cytosol] + Pyoverdine P putida specific [extracellular space]
   Genes: WP_056848927.1 and WP_056849851.1 and WP_082454886.1

4. Ferripyoverdine complex formation  P putida KT2440 specific (FE3PYOVDL2)
   Iron (Fe3+) + Pyoverdine P putida specific <=> Ferrypyoverdine P putida KT2440 specific  (extracellular space)
   Genes: none (spontaneous)